Tryptophan metabolism in Enterococcus hirae
Subsystem of 1354.41 (emmamglass/PATHGENN), a genome-scale metabolic model of Enterococcus hirae. It holds 4 reactions and 5 genes.
The model file names no subsystems; reactions are grouped by the subsystem or pathway that their identifiers have in BiGG, VMH, KEGG or MetaCyc, so a group may be only a fragment of its pathway.
The model names genes by KEGG entries, such as syb:TZ53_02820. These are probably homologs, not this organism's own genes.

1. 2-Aminomuconate Aminohydrolase (rxn02743_c), EC 3.5.99.5
   o-Aminomuconate + H2O => 4-Oxalocrotonate + NH3  (cytosol)
   Genes: syb:TZ53_02820

2. Hydorogen-peroxide:hydrogen-peroxide oxidoreductase (rxn11962_c), EC 1.11.1.21, 1.11.1.6
   2 3-Hydroxyanthranilate + 4 O2 => 2 O2- + Cinnavalininate + 2 H2O2 + 2 H+  (cytosol)
   Genes: rsa:RSal33209_0845

3. Indole Acetamide Hydrolase (rxn38702_c), EC 3.5.1.4
   Indole-3-acetamide + H2O => Indoleacetate + NH3  (cytosol)
   Genes: ehr:EHR_11765 or lagg:B0E33_10030

4. Acetyl-CoA:aralkylamine N-acetyltransferase (rxn02084_c), EC 2.3.1.87
   Serotonin + Acetyl-CoA => N-Acetylserotonin + CoA + H+  (cytosol)
   Genes: mhor:MSHOH_3193